Core_model_1_0_0_alpha (Subasree514/Flux_Simulations): L-tryptophan Biosynthesis
Organism: an organism or community that the file does not name
6 reactions.

1. ANTHRANSYN-RXN:Anthranilate synthase, EC 4.1.3.27
   Chorismate + L-Glutamine <=> H+ + Anthranilate + Pyruvate + L-Glutamate  (plastid)

2. PRTRANS-RXN:Anthranilate phosphoribosyltransferase, EC 2.4.2.18
   PPi + N-5-PHOSPHORIBOSYL-ANTHRANILATE <=> Anthranilate + PRPP  (plastid)

3. PRAISOM-RXN:Phosphoribosylanthranilate isomerase, EC 5.3.1.24
   N-5-PHOSPHORIBOSYL-ANTHRANILATE => CARBOXYPHENYLAMINO-DEOXYRIBULOSE-P  (plastid)

4. IGPSYN-RXN:NIL, EC 4.1.1.48
   CARBOXYPHENYLAMINO-DEOXYRIBULOSE-P + H+ => H2O + CARBON-DIOXIDE + INDOLE-3-GLYCEROL-P  (plastid)

5. RXN0-2381:NIL, EC 4.1.2.-
   INDOLE-3-GLYCEROL-P <=> Glyceraldehyde3-phosphate + indol  (plastid)

6. RXN0-2382:NIL, EC 4.2.1.20
   indol + L-Serine => L-Tryptophan + H2O  (plastid)